Arginine biosynthesis - Stenotrophomonas sp. Pemsol
KEGG pathway steo00220
Organism: Stenotrophomonas sp. Pemsol (Prokaryotes > Bacteria > other Gammaproteobacteria > Stenotrophomonas)
Genes are placed on KEGG's reference pathway by orthology. The organism may not use every step.
Only part of this genome's gene assignments is listed here.
Class: Metabolism > Amino acid metabolism

Arginine biosynthesis, glutamate => acetylcitrulline => arginine (module M00845, complete in this genome):
1. L-Glutamate => N-Acetyl-L-glutamate. Acetyl-CoA + L-Glutamate <=> CoA + N-Acetyl-L-glutamate (R00259, EC 2.3.1.1). Catalysed by bifunctional N-acetylglutamate synthase/kinase: PEM_16025.
2. N-Acetyl-L-glutamate => N-Acetyl-L-glutamate 5-phosphate. ATP + N-Acetyl-L-glutamate <=> ADP + N-Acetyl-L-glutamate 5-phosphate (R02649, EC 2.7.2.8). Catalysed by bifunctional N-acetylglutamate synthase/kinase: PEM_16025.
3. N-Acetyl-L-glutamate 5-phosphate => N-Acetyl-L-glutamate 5-semialdehyde. N-Acetyl-L-glutamate 5-semialdehyde + Orthophosphate + NADP+ <=> N-Acetyl-L-glutamate 5-phosphate + NADPH + H+ (R03443, EC 1.2.1.38). Catalysed by N-acetyl-gamma-glutamyl-phosphate reductase: PEM_16015.
4. N-Acetyl-L-glutamate 5-semialdehyde => N-Acetylornithine. N-Acetylornithine + 2-Oxoglutarate <=> N-Acetyl-L-glutamate 5-semialdehyde + L-Glutamate (R02283, EC 2.6.1.11). Catalysed by acetylornithine/N-succinyldiaminopimelate aminotransferase: PEM_14035.
5. N-Acetylornithine + Carbamoyl phosphate => N-Acetyl-L-citrulline. Carbamoyl phosphate + N-Acetylornithine <=> Orthophosphate + N-Acetyl-L-citrulline (R07245, EC 2.1.3.9). Catalysed by N-acetylornithine carbamoyltransferase: PEM_16040.
6. N-Acetyl-L-citrulline => L-Citrulline. N-Acetyl-L-citrulline + H2O <=> Acetate + L-Citrulline (R09107, EC 3.5.1.16). Catalysed by acetylornithine deacetylase: PEM_16030.
7. L-Citrulline + L-Aspartate => N-(L-Arginino)succinate. ATP + L-Citrulline + L-Aspartate <=> AMP + Diphosphate + N-(L-Arginino)succinate (R01954, EC 6.3.4.5). Catalysed by argininosuccinate synthase: PEM_16035.
8. N-(L-Arginino)succinate => L-Arginine + Fumarate. N-(L-Arginino)succinate <=> Fumarate + L-Arginine (R01086, EC 4.3.2.1). Catalysed by argininosuccinate lyase: argH (PEM_16010).

Ornithine-ammonia cycle (module M00978, partly present):
1. Ammonia => L-Glutamine. ATP + L-Glutamate + Ammonia <=> ADP + Orthophosphate + L-Glutamine (R00253, EC 6.3.1.2). Catalysed by glutamine synthetase: PEM_05210, glnA (PEM_18915).
2. L-Glutamine => Carbamoyl phosphate. 2 ATP + L-Glutamine + HCO3- + H2O <=> 2 ADP + Orthophosphate + L-Glutamate + Carbamoyl phosphate (R00575, EC 6.3.5.5). Catalysed by carbamoyl-phosphate synthase large subunit: carB (PEM_07490); carbamoyl-phosphate synthase small subunit: PEM_07485.
3. Carbamoyl phosphate => L-Citrulline. Reaction R01398.
4. L-Citrulline => N-(L-Arginino)succinate. Reaction R01954 (PEM_16035), as in step 7 of module M00845.
5. N-(L-Arginino)succinate => L-Arginine. Reaction R01086 (argH), as in step 8 of module M00845.
6. L-Arginine => CO2 + Ammonia. Reaction R13308.

Further reactions:
  N-Acetylornithine => L-Ornithine. N-Acetylornithine + H2O <=> Acetate + L-Ornithine (R00669, EC 3.5.1.16). Catalysed by acetylornithine deacetylase: PEM_16030.
  L-Arginine => L-Ornithine + Urea. L-Arginine + H2O <=> L-Ornithine + Urea (R00551, EC 3.5.3.1). Catalysed by arginase: rocF (PEM_19845).
  L-Glutamate <=> Ammonia. L-Glutamate + NAD+ + H2O <=> 2-Oxoglutarate + Ammonia + NADH + H+ (R00243, EC 1.4.1.2). Catalysed by glutamate dehydrogenase: PEM_11040.
  L-Glutamine => Ammonia. L-Glutamine + H2O <=> L-Glutamate + Ammonia (R00256, EC 6.3.5.5). Catalysed by carbamoyl-phosphate synthase large subunit: carB; carbamoyl-phosphate synthase small subunit: PEM_07485.
  2-Oxoglutarate => L-Glutamate. L-Alanine + 2-Oxoglutarate <=> Pyruvate + L-Glutamate (R00258, EC 2.6.1.2). Catalysed by alanine-synthesizing transaminase: PEM_14415.

Modules complete in this genome:
  Ornithine biosynthesis, glutamate => ornithine (M00028)
  Arginine biosynthesis, glutamate => acetylcitrulline => arginine (M00845)
